KBase model GCF_000006785.2: Folate biosynthesis
Organism: Streptococcus pyogenes M1 GAS
15 reactions and 10 genes.
The model file names no subsystems; reactions are grouped by the subsystem or pathway that their identifiers have in BiGG, VMH, KEGG or MetaCyc, so a group may be only a fragment of its pathway.

- NADH + H+ + Dihydrobiopterin ⇌ NAD + Tetrahydrobiopterin in the cytosol. 5,6,7,8-tetrahydrobiopterin:NAD+ oxidoreductase (EC 1.5.1.34, 1.6.99.7), encoded by SPy_0512 and SPy_1069.
- NADPH + H+ + Dihydrobiopterin ⇌ NADP + Tetrahydrobiopterin in the cytosol. 5,6,7,8-tetrahydrobiopterin:NADP+ oxidoreductase (EC 1.5.1.34), encoded by SPy_0512 and SPy_1069.
- L-Glutamine + Chorismate ⇌ L-Glutamate + ADC in the cytosol. chorismate:L-glutamine aminotransferase (EC 2.6.1.85), encoded by SPy_1991 or SPy_1990.
- ATP + L-Glutamate + Dihydropteroate → ADP + Phosphate + H+ + Dihydrofolate in the cytosol. 7,8-dihydropteroate:L-glutamate ligase (ADP-forming) (EC 6.3.2.12, 6.3.2.17), encoded by SPy_0814 and SPy_1096.
- ATP + L-Glutamate + Tetrahydrofolate → ADP + Phosphate + H+ + THF-L-glutamate in the cytosol. Tetrahydrofolate:L-glutamate gamma-ligase (ADP-forming) (EC 6.3.2.17), encoded by SPy_0814 and SPy_1096.
- ADC → Pyruvate + H+ + ABEE in the cytosol. 4-amino-4-deoxychorismate pyruvate-lyase (EC 4.1.3.38), encoded by SPy_1990.
- ABEE + 2-Amino-4-hydroxy-6-hydroxymethyl-7-8-dihydropteridinediphosphate → PPi + H+ + Dihydropteroate in the cytosol. 2-amino-4-hydroxy-6-hydroxymethyl-7,8-dihydropteridine-diphosphate:4-aminobenzoate 2-amino-4-hydroxydihydropteridine-6-methenyltransferase (EC 2.5.1.15), encoded by SPy_1098.
- ABEE + 6-hydroxymethyl dihydropterin ⇌ H2O + Dihydropteroate in the cytosol. 2-amino-4-hydroxy-6-hydroxymethyl-7,8-dihydropteridine:4-aminobenzoate 2-amino-4-hydroxydihydropteridine-6-methenyltransferase (EC 2.5.1.15), encoded by SPy_1098.
- H2O + GTP → Formamidopyrimidine nucleoside triphosphate in the cytosol. GTP 8,9-hydrolase (EC 3.5.4.16), encoded by SPy_1097.
- H2O + Formamidopyrimidine nucleoside triphosphate ⇌ Formate + H+ + 2,5-Diaminopyrimidine nucleoside triphosphate in the cytosol. formamidopyrimidine nucleoside triphosphate amidohydrolase (EC 3.5.4.16), encoded by SPy_1097.
- 2,5-Diaminopyrimidine nucleoside triphosphate ⇌ 2,5-Diamino-6-(5'-triphosphoryl-3',4'-trihydroxy-2'-oxopentyl)- amino-4-oxopyrimidine in the cytosol. 2,5-Diaminopyrimidine nucleoside triphosphate mutase (EC 3.5.4.16), encoded by SPy_1097.
- 2,5-Diamino-6-(5'-triphosphoryl-3',4'-trihydroxy-2'-oxopentyl)- amino-4-oxopyrimidine → H2O + 7,8-Dihydroneopterin 3'-triphosphate in the cytosol. 2-Amino-4-hydroxy-6-(erythro-1,2,3-trihydroxypropyl) dihydropteridine triphosphate hydrolase (EC 3.5.4.16), encoded by SPy_1097.
- 3 H2O + 7,8-Dihydroneopterin 3'-triphosphate → 3 Phosphate + 3 H+ + Dihydroneopterin in the cytosol. 2-Amino-4-hydroxy-6-(erythro-1,2,3-trihydroxypropyl) dihydropteridine triphosphate phosphohydrolase (alkaline optimum) (EC 3.1.3.1), no gene assigned.
- Dihydroneopterin ⇌ Glycolaldehyde + 6-hydroxymethyl dihydropterin in the cytosol. 2-amino-4-hydroxy-6-(D-erythro-1,2,3-trihydroxypropyl)-7,8-dihydropteridine glycolaldehyde-lyase (EC 4.1.2.25), encoded by SPy_1099.
- ATP + 6-hydroxymethyl dihydropterin ⇌ AMP + H+ + 2-Amino-4-hydroxy-6-hydroxymethyl-7-8-dihydropteridinediphosphate in the cytosol. ATP:2-amino-4-hydroxy-6-hydroxymethyl-7,8-dihydropteridine 6'-pyrophosphotransferase (EC 2.7.6.3), encoded by SPy_1100.

Genes: SPy_1098, SPy_1099, SPy_1097, SPy_1100, SPy_0512, SPy_1069, SPy_1990, SPy_1991, SPy_0814, SPy_1096